One subsystem of AGORA2 Escherichia coli BCE007 MS 11, a genome-scale metabolic model of Escherichia coli BCE007 MS 11, version 2.01: 15 reactions and 17 genes.

- D-ribulose 5-phosphate(2-) → 3,4-dihydroxy-2-butanone 4-phosphate + Formate + proton in the cytosol. 3,4-Dihydroxy-2-butanone-4-phosphate synthase (EC 4.1.99.12), encoded by 1116113.3.3612_6.peg.
- 4-(1-D-Ribitylamino)-5-aminouracil + 3,4-dihydroxy-2-butanone 4-phosphate → 6,7-Dimethyl-8-(1-D-ribityl)lumazine + 2 Water + hydrogenphosphate in the cytosol. riboflavin synthase (EC 2.5.1.9), encoded by 1116113.3.534_8.peg.
- 2 6,7-Dimethyl-8-(1-D-ribityl)lumazine → 4-(1-D-Ribitylamino)-5-aminouracil + Riboflavin in the cytosol. riboflavin synthase (EC 2.5.1.9), encoded by 1116113.3.1916_10.peg.
- CTP + Riboflavin ⇌ CDP + FMN + proton in the cytosol. CTP:riboflavin 5-phosphotransferase, encoded by WP_001300387.1.
- ATP + FMN + proton → Flavin adenine dinucleotide oxidized + Diphosphate in the cytosol. FMN Adenylyltransferase (EC 2.7.7.2), encoded by 1116113.3.74_19_17.peg.
- FMN + proton + Nicotinamide adenine dinucleotide - reduced → Reduced FMN + Nicotinamide adenine dinucleotide in the cytosol. FMN reductase (EC 1.5.1.29), encoded by ECBCE007MS11_RS19105 or WP_001028083.1.
- ATP + Riboflavin → ADP + FMN + proton in the cytosol. Riboflavin Kinase (EC 2.7.1.26), encoded by 1116113.3.74_19_17.peg.
- 2,5-Diamino-6-(ribosylamino)-4-(3H)-pyrimidinone 5-phosphate + Water + proton → 5-Amino-6-(5-phosphoribosylamino)uracil + Ammonium in the cytosol. diaminohydroxyphosphoribosylaminopryrimidine deaminase (25drapp) (EC 3.5.4.26), encoded by 1116113.3.533_2_5.peg.
- 5-Amino-6-(5-phosphoribosylamino)uracil + proton + Nicotinamide adenine dinucleotide phosphate - reduced → 5-Amino-6-(5-phosphoribitylamino)uracil + Nicotinamide adenine dinucleotide phosphate in the cytosol. 5-amino-6-(5-phosphoribosylamino)uracil reductase (EC 1.1.1.193), encoded by 1116113.3.533_2_5.peg.
- 5-Amino-6-(5-phosphoribitylamino)uracil + Water → 4-(1-D-Ribitylamino)-5-aminouracil + hydrogenphosphate in the cytosol. pyrimidine phosphatase (EC 3.1.3.-), encoded by WP_001299673.1.
- 4 Fe2+ + 4 proton + O2 → 4 Fe3+ + 2 Water in the cytosol. Ferroxidase (EC 1.16.3.1), encoded by ECBCE007MS11_RS19735.
- GTP + 3 Water → 2,5-Diamino-6-hydroxy-4-(5-phosphoribosylamino)-pyrimidine + Formate + 2 proton + Diphosphate in the cytosol. GTP cyclohydrolase II (EC 3.5.4.25), encoded by 1116113.3.1610.peg.
- 2,5-Diamino-6-hydroxy-4-(5-phosphoribosylamino)-pyrimidine + Water + proton → 5-Amino-6-(5-phosphoribosylamino)uracil + Ammonium in the cytosol. diaminohydroxyphosphoribosylaminopyrimidine deaminase (EC 3.5.4.26), encoded by ECBCE007MS11_RS22155 and ECBCE007MS11_RS22155.
- ATP + GTP → AMP + Guanosine 3-diphosphate 5-triphosphate + proton in the cytosol. GTP diphosphokinase (EC 2.7.6.5), encoded by ECBCE007MS11_RS10230 or ECBCE007MS11_RS05695 or WP_000226815.1.
- Water + NMN → hydrogenphosphate + N-Ribosylnicotinamide in the cytosol. 5-Nucleotidase (dTMP) (EC 3.1.3.35, 3.1.3.5, 3.1.3.89), encoded by ECBCE007MS11_RS21825 or ECBCE007MS11_RS03675.

Subsystem: Vitamin B2 metabolism